SGB_021 (petemeng/metagenomics-best-practices): polyhydroxybutanoate biosynthesis
Organism: an organism or community that the file does not name
9 reactions and 2 genes.

- NADP + (R)-3-Hydroxyacyl-CoA <-> H+ + NADPH + 3-Oxoacyl-CoA in the cytosol. (3R)-3-Hydroxyacyl-CoA:NADP+ oxidoreductase (EC 1.1.1.36), encoded by SGB_021__k141_29932_2. KEGG R01779; MetaNetX MNXR107165.
- NAD + M_3_Hydroxybutyryl_CoA <-> 2 H+ + NADH + Acetoacetyl-CoA in the cytosol. 3_Hydroxybutyryl_CoA_reductase (EC 1.1.1.36), encoded by SGB_021__k141_29932_2 or SGB_021__k141_41678_8.
- H+ + NADPH + Acetoacetyl-CoA -> NADP + (R)-3-Hydroxybutanoyl-CoA in the cytosol. (R)-3-Hydroxybutanoyl-CoA:NADP+ oxidoreductase (EC 1.1.1.36), encoded by SGB_021__k141_29932_2 or SGB_021__k141_41678_8. KEGG R01977; MetaNetX MNXR107256.
- 2 H+ + NADPH + Acetoacetyl-CoA -> NADP + 3-Hydroxybutanoyl-CoA in the cytosol. (S)-3-Hydroxybutanoyl-CoA:NADP+ oxidoreductase (EC 1.1.1.36), encoded by SGB_021__k141_29932_2 or SGB_021__k141_41678_8. KEGG R05576; MetaNetX MNXR109694.
- H+ + NADPH + 3-Oxodecanoyl-CoA <-> NADP + (R)-Hydroxydecanoyl-CoA in the cytosol. (3R)-3-Hydroxyacyl-CoA:NADP+ oxidoreductase (EC 1.1.1.36), encoded by SGB_021__k141_29932_2 or SGB_021__k141_41678_8.
- H+ + NADPH + 3-Oxododecanoyl-CoA <-> NADP + (R)-3-Hydroxydodecanoyl-CoA in the cytosol. (R)-Hydroxyacyl-CoA:NADP oxidoreductase (EC 1.1.1.36), encoded by SGB_021__k141_29932_2 or SGB_021__k141_41678_8.
- H+ + NADPH + 3-Oxotetradecanoyl-CoA <-> NADP + (R)-3-hydroxytetradecanoyl-coa in the cytosol. (3R)-3-Hydroxyacyl-CoA:NADP+ oxidoreductase (EC 1.1.1.36), encoded by SGB_021__k141_29932_2 or SGB_021__k141_41678_8.
- H+ + NADPH + 3-Oxohexanoyl-CoA <-> NADP + (R)-Hydroxyhexanoyl-CoA in the cytosol. (3R)-3-Hydroxyacyl-CoA:NADP+ oxidoreductase (EC 1.1.1.36), encoded by SGB_021__k141_29932_2 or SGB_021__k141_41678_8.
- H+ + NADPH + 3-Oxooctanoyl-CoA <-> NADP + (R)-Hydroxyoctanoyl-CoA in the cytosol. (3R)-3-Hydroxyacyl-CoA:NADP+ oxidoreductase (EC 1.1.1.36), encoded by SGB_021__k141_29932_2 or SGB_021__k141_41678_8.

Genes: SGB_021__k141_29932_2, SGB_021__k141_41678_8